. (ModelSEED/MicrobiomeNotebooks): biotin biosynthesis I
Organism: Bacteroides fragilis
9 reactions and 8 genes.
The model file names no subsystems; reactions are grouped by the subsystem or pathway that their identifiers have in BiGG, VMH, KEGG or MetaCyc, so a group may be only a fragment of its pathway.

reaction | equation | compartment | EC | gene rule | PMID
rxn21861_c0: 3-oxo-pimeloyl-[acp] methyl ester reductase | NADPH + H+ + 3-Ketopimeloyl-ACP-methyl-esters <-> NADP + 3-hydroxypimeloyl-ACP-methyl-esters | cytosol | 1.1.1.100 | DNPFAC_01730 or DNPFAC_01730 or DNPFAC_16620 or DNPFAC_19640 | -
rxn21862_c0: RXN-11481 | 3-hydroxypimeloyl-ACP-methyl-esters -> H2O + Enoylpimeloyl-ACP-methyl-esters | cytosol | 4.2.1.59 | DNPFAC_08580 | -
rxn21863_c0: RXN-11482 | NADPH + H+ + Enoylpimeloyl-ACP-methyl-esters <-> NADP + O-[S-(6-methoxycarbonylhexanoyl)pantetheine-4'-phosphoryl]-L-serine(1-) residue | cytosol | 1.3.1.10 | DNPFAC_08905 | -
rxn41452_c0: [c0] | S-Adenosyl-L-methionine + Malonyl-acyl-carrierprotein- <-> S-Adenosyl-homocysteine + Malonyl-acp-methyl-ester | cytosol | 2.1.1.197 | DNPFAC_12010 | -
rxn47768_c0: 3-oxo-glutaryl-[acp] methyl ester synthase | Malonyl-acyl-carrierprotein- + Malonyl-acp-methyl-ester <-> CO2 + ACP + 3-Ketoglutaryl-ACP-methyl-ester | cytosol | - | DNPFAC_04725 | -
rxn21857_c0: 3-oxo-glutaryl-[acp] methyl ester reductase | NADPH + H+ + 3-Ketoglutaryl-ACP-methyl-ester <-> NADP + 3-Hydroxyglutaryl-ACP-methyl-ester | cytosol | 1.1.1.100 | DNPFAC_01730 or DNPFAC_16620 or DNPFAC_19640 | -
rxn21858_c0: RXN-11477 | 3-Hydroxyglutaryl-ACP-methyl-ester -> H2O + Enoylglutaryl-ACP-methyl-esters | cytosol | 4.2.1.59 | DNPFAC_08580 | -
rxn21859_c0: RXN-11478 | NADPH + H+ + Enoylglutaryl-ACP-methyl-esters <-> NADP + Glutaryl-ACP-methyl-esters | cytosol | 1.3.1.10 | DNPFAC_08905 | -
rxn17731_c0: biotin synthase | 2 S-Adenosyl-L-methionine + L-Cysteine + Dethiobiotin -> L-Alanine + 2 L-Methionine + BIOT + 2 5'-Deoxyadenosine | cytosol | 2.8.1.6 | DNPFAC_12020 | -

Genes: DNPFAC_01730, DNPFAC_16620, DNPFAC_19640, DNPFAC_04725, DNPFAC_08580, DNPFAC_12010, DNPFAC_08905, DNPFAC_12020